Reactions with no subsystem in [Clostridium] sp. CAG:921 (metagenomic species pangenome msp_1257) (part 1 of 2)
Subsystem of Gut microbiome atlas model msp_1257, a genome-scale metabolic model of [Clostridium] sp. CAG:921 (metagenomic species pangenome msp_1257). It holds 353 reactions.

1. Triphosphate phosphohydrolase (rxn00106), EC 3.6.1.25, 3.6.1.1
   Phosphate + PPi → H2O + Triphosphate  (cytosol)

2. adenylate kinase (Inorganic triphosphate) (rxn10052), EC 2.7.4.3
   AMP + H+ + Triphosphate ⇌ ADP + PPi  (cytosol)

3. Adenosine 3',5'-bisphosphate 3'(2')-phosphohydrolase (rxn00137), EC 3.1.3.7
   H2O + Adenosine 3-5-bisphosphate → Phosphate + AMP + H+  (cytosol)

4. S-Adenosyl-L-homocysteine aminohydrolase (rxn00142), EC 3.5.4.28
   NH3 + S-Inosyl-L-homocysteine → H2O + S-Adenosyl-homocysteine + H+  (cytosol)

5. uroporphyrinogen methyltransferase (rxn09557), EC 2.1.1.107
   2 S-Adenosyl-L-methionine + UroporphyrinogenIII ⇌ 2 S-Adenosyl-homocysteine + 4 H+ + Sirohydrochlorin  (cytosol)

6. sirohydrochlorin ferrochelatase (rxn12221)
   Fe2+ + Sirohydrochlorin ⇌ 2 H+ + Siroheme  (cytosol)

7. Biomass_Bacteria
   54.613 H2O + 59.98 ATP + 0.001787 NAD + 4.5e-05 NADH + 0.000335 NADPH + 0.000112 NADP + 0.000168 CoA + 0.01128 NH3 + 0.000223 FAD + 0.000223 Pyridoxal phosphate + 0.000223 S-Adenosyl-L-methionine + 0.000279 Acetyl-CoA + 0.2557 L-Glutamate + 0.000223 Heme + 0.003008 Mn2+ + 0.5953 Glycine + 0.003008 Zn2+ + 0.4991 L-Alanine + 0.2091 GTP + 0.3334 L-Lysine + 0.2342 L-Aspartate + 0.000223 GSH + 0.00376 Sulfate + 0.2874 L-Arginine + 0.1298 CTP + 0.2557 L-Glutamine + 0.2097 L-Serine + 0.000223 TPP + 0.003008 Cu2+ + 0.1493 L-Methionine + 0.1401 UTP + 0.004512 Ca2+ + 0.05523 L-Tryptophan + 0.18 L-Phenylalanine + 0.134 L-Tyrosine + 3.1e-05 Malonyl-CoA + 9.8e-05 Succinyl-CoA + 0.08899 L-Cysteine + 0.000223 Tetrahydrofolate + 0.004512 Cl- + 0.4378 L-Leucine + 0.02481 dATP + 0.03327 Putrescine + 0.0921 L-Histidine + 0.000223 5-10-Methylenetetrahydrofolate + 0.2148 L-Proline + 0.2342 L-Asparagine + 0.003008 Co2+ + 0.4119 L-Valine + 0.2465 L-Threonine + 0.000223 10-Formyltetrahydrofolate + 0.000223 Chorismate + 0.000223 Riboflavin + 0.02561 dGTP + 0.007519 Mg + 0.006744 Spermidine + 0.2823 L-Isoleucine + 0.000223 5-Methyltetrahydrofolate + 0.02561 dCTP + 0.02481 TTP + 0.000223 Siroheme + 5.5e-05 Bactoprenyl diphosphate + 0.006767 Fe2+ + 0.006767 fe3 + 0.001345 two linked disacharide tripeptide murein units (uncrosslinked, middle of chain) + 0.000605 two disacharide linked murein units, tripeptide crosslinked tetrapeptide (A2pm->D-ala) (middle of chain) + 0.005381 two linked disacharide tetrapeptide murein units (uncrosslinked, middle of chain) + 0.005448 two disacharide linked murein units, tetrapeptide corsslinked tetrapeptide (A2pm->D-ala) (middle of chain) + 0.000673 three disacharide linked murein units (tetrapeptide crosslinked tetrapeptide (A2pm->D-ala) & tetrapeptide corsslinked tetrapeptide (A2pm->D-ala)) (middle of chain) → 59.81 ADP + 58.8062 Phosphate + 0.7498 PPi + 59.81 H+ + Biomass  (cytosol)

8. Acetamide amidohydrolase (rxn00231), EC 3.5.1.4
   H2O + Acetamide → NH3 + Acetate  (cytosol)

9. O-Acetylhomoserine succinate-lyase (adding cysteine) (rxn03382), EC 2.5.1.48
   Selenocysteine + O-Acetylhomoserine ⇌ Acetate + H+ + Selenocystathionine  (cytosol)

10. Selenocystathionine Lysteine-lyase (deaminating) (rxn03374), EC 4.4.1.1
   H2O + Selenocystathionine ⇌ NH3 + 2-Oxobutyrate + Selenocysteine  (cytosol)

11. 2-oxobutanoate:ferredoxin 2-oxidoreductase (CoA-propionylating) (rxn05940), EC 1.2.7.1, 1.2.7.2
   CoA + 2-Oxobutyrate + Oxidizedferredoxin ⇌ CO2 + H+ + Propionyl-CoA + Reducedferredoxin  (cytosol)

12. L-Glutamate:ferredoxin oxidoreductase (transaminating) (rxn05760), EC 1.4.7.1
   2 L-Glutamate + Oxidizedferredoxin ⇌ 2-Oxoglutarate + L-Glutamine + 2 H+ + Reducedferredoxin  (cytosol)

13. Ferredoxin:NADP+ oxidoreductase (rxn05937), EC 1.18.1.2
   NADP + H+ + Reducedferredoxin ⇌ NADPH + Oxidizedferredoxin  (cytosol)

14. rxn05938, EC 1.2.7.1
   CoA + Pyruvate + Oxidizedferredoxin → CO2 + Acetyl-CoA + H+ + Reducedferredoxin  (cytosol)

15. Acetyl-CoA:histone acetyltransferase (rxn11984), EC 2.3.1.48
   Acetyl-CoA + Histone-L-lysine → CoA + Acetylhistone  (cytosol)

16. 3-(indol-3-yl)pyruvate:ferredoxin oxidoreductase (rxn07193), EC 1.2.7.8
   CO2 + H+ + S-2-(Indol-3-yl)acetyl-CoA + Reducedferredoxin → CoA + Indolepyruvate + Oxidizedferredoxin  (cytosol)

17. D-Glucose-6-phosphate ketol-isomerase (rxn00558), EC 5.3.1.9
   D-glucose-6-phosphate ⇌ D-fructose-6-phosphate  (cytosol)

18. Pyrophosphate:D-fructose-6-phosphate 1-phosphotransferase (rxn00551), EC 2.7.1.90
   PPi + D-fructose-6-phosphate → Phosphate + H+ + D-fructose-1,6-bisphosphate  (cytosol)

19. CTP:D-fructose-6-phosphate 1-phosphotransferase (rxn00554), EC 2.7.1.11
   CTP + D-fructose-6-phosphate → CDP + D-fructose-1,6-bisphosphate  (cytosol)

20. CTP:pyruvate O2-phosphotransferase (rxn00411), EC 2.7.1.40
   Phosphoenolpyruvate + CDP → Pyruvate + CTP  (cytosol)

21. Cystathionine L-homocysteine-lyase (deaminating) (rxn00950), EC 4.4.1.8
   H2O + Cystathionine ⇌ NH3 + Pyruvate + Homocysteine  (cytosol)

22. PDH2 (rxn10951), EC 1.2.7.1
   CoA + Pyruvate + FMN + H+ → CO2 + Acetyl-CoA + FMNH2  (cytosol)

23. TMDSf (rxn11007), EC 2.1.1.45
   5-10-Methylenetetrahydrofolate + dUMP + FMNH2 ⇌ FMN + Tetrahydrofolate + dTMP  (cytosol)

24. Hypothetical enzyme (rxn13147)
   H2O + Pyruvate + Glyceraldehyde3-phosphate → Phosphate + CO2 + 1-Deoxy-D-xylulose  (cytosol)

25. thiazole synthesis from xylulose (rxn10816)
   L-Tyrosine + L-Cysteine + 1-Deoxy-D-xylulose → H2O + CO2 + NH3 + Pyruvate + 2 H+ + 4-Methyl-5--2-hydroxyethyl-thiazole + 4-Hydroxy-benzylalcohol  (cytosol)

26. rxn90004, EC 2.7.1.40
   Pyruvate + dCTP ⇌ Phosphoenolpyruvate + dCDP  (cytosol)

27. UTP:pyruvate O2-phosphotransferase (rxn00460), EC 2.7.1.40
   UDP + Phosphoenolpyruvate → Pyruvate + UTP  (cytosol)

28. rxn90005, EC 2.7.1.40
   Pyruvate + TTP ⇌ Phosphoenolpyruvate + dTDP  (cytosol)

29. ITP:pyruvate O2-phosphotransferase (rxn00517), EC 2.7.1.40
   Phosphoenolpyruvate + IDP → Pyruvate + ITP  (cytosol)

30. ITP:D-fructose-6-phosphate 1-phosphotransferase (rxn00557), EC 2.7.1.11
   ITP + D-fructose-6-phosphate → IDP + D-fructose-1,6-bisphosphate  (cytosol)

31. adentylate kinase (ITP) (rxn08067), EC 2.7.4.3
   AMP + ITP ⇌ ADP + IDP  (cytosol)

32. ITP:Sedoheptulose 7-phosphate 1-phosphotransferase (rxn01348), EC 2.7.1.11
   ITP + Sedoheptulose7-phosphate → IDP + Sedoheptulose 1,7-bisphosphate  (cytosol)

33. UTP:D-fructose-6-phosphate 1-phosphotransferase (rxn00556), EC 2.7.1.11
   UTP + D-fructose-6-phosphate → UDP + D-fructose-1,6-bisphosphate  (cytosol)

34. UTP:Sedoheptulose 7-phosphate 1-phosphotransferase (rxn01347), EC 2.7.1.11
   UTP + Sedoheptulose7-phosphate → UDP + Sedoheptulose 1,7-bisphosphate  (cytosol)

35. UDP-N-acetylglucosamine diphosphorylase (rxn09486), EC 2.7.7.23
   UTP + N-Acetyl-D-glucosamine1-phosphate ⇌ PPi + UDP-N-acetyl-D-galactosamine  (cytosol)

36. 4-hydroxy-benzyl-alcohol dehydrogenase (rxn12239)
   NAD + 4-Hydroxy-benzylalcohol ⇌ NADH + H+ + p-Hydroxybenzaldehyde  (cytosol)

37. CTP:Sedoheptulose 7-phosphate 1-phosphotransferase (rxn01346), EC 2.7.1.11
   CTP + Sedoheptulose7-phosphate → CDP + Sedoheptulose 1,7-bisphosphate  (cytosol)

38. CDP-diacylglycerol synthetase (n-C12:0) (rxn08306), EC 2.7.7.41
   CTP + 1,2-didodecanoyl-sn-glycerol 3-phosphate ⇌ PPi + CDP-1,2-didodecanoylglycerol  (cytosol)

39. Phosphatidylglycerol synthase (n-C12:0) (rxn09108), EC 2.7.8.5
   Glycerol-3-phosphate + CDP-1,2-didodecanoylglycerol ⇌ CMP + Phosphatidylglycerophosphate didodecanoyl  (cytosol)

40. CDP-diacylglycerol synthetase (n-C14:0) (rxn08307), EC 2.7.7.41
   CTP + 1,2-ditetradecanoyl-sn-glycerol 3-phosphate ⇌ PPi + CDP-1,2-ditetradecanoylglycerol  (cytosol)

41. Phosphatidylglycerol synthase (n-C14:0) (rxn09109), EC 2.7.8.5
   Glycerol-3-phosphate + CDP-1,2-ditetradecanoylglycerol ⇌ CMP + Phosphatidylglycerophosphate ditetradecanoyl  (cytosol)

42. CDP-diacylglycerol synthetase (n-C14:1) (rxn08308), EC 2.7.7.41
   CTP + 1,2-ditetradec-7-enoyl-sn-glycerol 3-phosphate ⇌ PPi + CDP-1,2-ditetradec-7-enoylglycerol  (cytosol)

43. Phosphatidylglycerol synthase (n-C14:1) (rxn09110), EC 2.7.8.5
   Glycerol-3-phosphate + CDP-1,2-ditetradec-7-enoylglycerol ⇌ CMP + Phosphatidylglycerophosphate ditetradec-7-enoyl  (cytosol)

44. CDP-diacylglycerol synthetase (n-C16:0) (rxn08309), EC 2.7.7.41
   CTP + 1,2-dihexadecanoyl-sn-glycerol 3-phosphate ⇌ PPi + CDP-1,2-dihexadecanoylglycerol  (cytosol)

45. Phosphatidylglycerol synthase (n-C16:0) (rxn09111), EC 2.7.8.5
   Glycerol-3-phosphate + CDP-1,2-dihexadecanoylglycerol → CMP + Phosphatidylglycerophosphate dihexadecanoyl  (cytosol)

46. CDP-diacylglycerol synthetase (n-C16:1) (rxn08310), EC 2.7.7.41
   CTP + 1,2-dihexadec-9-enoyl-sn-glycerol 3-phosphate ⇌ PPi + CDP-1,2-dihexadec-9-enoylglycerol  (cytosol)

47. Phosphatidylglycerol synthase (n-C16:1) (rxn09112), EC 2.7.8.5
   Glycerol-3-phosphate + CDP-1,2-dihexadec-9-enoylglycerol ⇌ CMP + Phosphatidylglycerophosphate dihexadec-9-enoyl  (cytosol)

48. CDP-diacylglycerol synthetase (n-C18:0) (rxn08311), EC 2.7.7.41
   CTP + 1,2-dioctadecanoyl-sn-glycerol 3-phosphate ⇌ PPi + CDP-1,2-dioctadecanoylglycerol  (cytosol)

49. Phosphatidylglycerol synthase (n-C18:0) (rxn09113), EC 2.7.8.5
   Glycerol-3-phosphate + CDP-1,2-dioctadecanoylglycerol ⇌ CMP + Phosphatidylglycerophosphate dioctadecanoyl  (cytosol)

50. CDP-diacylglycerol synthetase (n-C18:1) (rxn08312), EC 2.7.7.41
   CTP + 1,2-dioctadec-11-enoyl-sn-glycerol 3-phosphate ⇌ PPi + CDP-1,2-dioctadec-11-enoylglycerol  (cytosol)

51. Phosphatidylglycerol synthase (n-C18:1) (rxn09114), EC 2.7.8.5
   Glycerol-3-phosphate + CDP-1,2-dioctadec-11-enoylglycerol ⇌ CMP + Phosphatidylglycerophosphate dioctadec-11-enoyl  (cytosol)

52. ribonucleoside-triphosphate reductase (CTP) (flavodoxin) (rxn09237)
   CTP + flavodoxin (reduced) ⇌ H2O + dCTP + flavodoxin (oxidized)  (cytosol)

53. flavodoxin reductase (NADPH) (rxn08519), EC 1.18.1.2
   NADPH + H+ + flavodoxin (oxidized) ⇌ NADP + flavodoxin (reduced)  (cytosol)

54. ribonucleoside-triphosphate reductase (ATP) (flavodoxin) (rxn09235)
   ATP + flavodoxin (reduced) ⇌ H2O + dATP + flavodoxin (oxidized)  (cytosol)

55. rxn90003, EC 2.7.2.3
   H+ + dATP + 3-Phosphoglycerate ⇌ dADP + 1,3-Bisphospho-D-glycerate  (cytosol)

56. 3-Phospho-D-glyceroyl phosphate phosphohydrolase (rxn01103), EC 3.6.1.7
   H2O + 1,3-Bisphospho-D-glycerate → Phosphate + 2 H+ + 3-Phosphoglycerate  (cytosol)

57. rxn90002, EC 2.7.2.3
   H+ + 3-Phosphoglycerate + dGTP ⇌ 1,3-Bisphospho-D-glycerate + dGDP  (cytosol)

58. mevalonate kinase (ctp) (rxn09616), EC 2.7.1.36
   CTP + Mevalonic acid → CDP + 5-phosphomevalonate  (cytosol)

59. isoheptadecanoyl-phosphatidate cytidylyltransferase (rxn10220), EC 2.7.7.41
   CTP + 1,2-diisoheptadecanoyl-sn-glycerol 3-phosphate ⇌ PPi + CDP-1,2-diisoheptadecanoylglycerol  (cytosol)

60. isoheptadecanoyl-CDPdiacylglycerol:sn-glycerol-3-phosphate 3-phosphatidyltransferase (rxn10259), EC 2.7.8.5
   Glycerol-3-phosphate + CDP-1,2-diisoheptadecanoylglycerol → CMP + Diisoheptadecanoylphosphatidylglycerophosphate  (cytosol)

61. anteisoheptadecanoyl-phosphatidate cytidylyltransferase (rxn10221), EC 2.7.7.41
   CTP + 1,2-dianteisoheptadecanoyl-sn-glycerol 3-phosphate ⇌ PPi + CDP-1,2-dianteisoheptadecanoylglycerol  (cytosol)

62. anteisoheptadecanoyl-CDPdiacylglycerol:sn-glycerol-3-phosphate 3-phosphatidyltransferase (rxn10260), EC 2.7.8.5
   Glycerol-3-phosphate + CDP-1,2-dianteisoheptadecanoylglycerol → CMP + Dianteisoheptadecanoylphosphatidylglycerophosphate  (cytosol)

63. isotetradecanoyl-phosphatidate cytidylyltransferase (rxn10222), EC 2.7.7.41
   CTP + 1,2-diisotetradecanoyl-sn-glycerol 3-phosphate ⇌ PPi + CDP-1,2-diisotetradecanoylglycerol  (cytosol)

64. isotetradecanoyl-CDPdiacylglycerol:sn-glycerol-3-phosphate 3-phosphatidyltransferase (rxn10261), EC 2.7.8.5
   Glycerol-3-phosphate + CDP-1,2-diisotetradecanoylglycerol → CMP + Diisotetradecanoylphosphatidylglycerophosphate  (cytosol)

65. isopentadecanoyl-phosphatidate cytidylyltransferase (rxn10223), EC 2.7.7.41
   CTP + 1,2-diisopentadecanoyl-sn-glycerol 3-phosphate ⇌ PPi + CDP-1,2-diisopentadecanoylglycerol  (cytosol)

66. isopentadecanoyl-CDPdiacylglycerol:sn-glycerol-3-phosphate 3-phosphatidyltransferase (rxn10262), EC 2.7.8.5
   Glycerol-3-phosphate + CDP-1,2-diisopentadecanoylglycerol → CMP + Diisopentadecanoylphosphatidylglycerophosphate  (cytosol)

67. anteisopentadecanoyl-phosphatidate cytidylyltransferase (rxn10224), EC 2.7.7.41
   CTP + 1,2-dianteisopentadecanoyl-sn-glycerol 3-phosphate ⇌ PPi + CDP-1,2-dianteisopentadecanoylglycerol  (cytosol)

68. anteisopentadecanoyl-CDPdiacylglycerol:sn-glycerol-3-phosphate 3-phosphatidyltransferase (rxn10263), EC 2.7.8.5
   Glycerol-3-phosphate + CDP-1,2-dianteisopentadecanoylglycerol → CMP + Dianteisopentadecanoylphosphatidylglycerophosphate  (cytosol)

69. isohexadecanoyl-phosphatidate cytidylyltransferase (rxn10225), EC 2.7.7.41
   CTP + 1,2-diisohexadecanoyl-sn-glycerol 3-phosphate ⇌ PPi + CDP-1,2-diisohexadecanoylglycerol  (cytosol)

70. isohexadecanoyl-CDPdiacylglycerol:sn-glycerol-3-phosphate 3-phosphatidyltransferase (rxn10264), EC 2.7.8.5
   Glycerol-3-phosphate + CDP-1,2-diisohexadecanoylglycerol → CMP + Diisohexadecanoylphosphatidylglycerophosphate  (cytosol)

71. Glycerophosphodiester glycerophosphohydrolase (rxn00622), EC 3.1.4.46
   H2O + Glycerophosphodiester → Alcohol + Glycerol-3-phosphate  (cytosol)

72. thiol-containing-reductant:hydroperoxide oxidoreductase (rxn12013), EC 1.11.1.15
   H2O + Alcohol + R-S-S-R → 2 RSH + ROOH  (cytosol)

73. thiol-containing-reductant:hydroperoxide oxidoreductase (rxn07199), EC 1.11.1.15
   2 RSH + ROOH ⇌ H2O + ROH + R-S-S-R  (cytosol)

74. G3POA_BS (rxn05269), EC 2.3.1.15
   Glycerol-3-phosphate + 0.1 Palmitoyl-CoA + 0.03 strcoa + 0.03 Myristoyl-CoA + 0.07 fa11coa + 0.17 fa12coa + 0.01 fa1coa + 0.2 fa3coa + 0.34 fa4coa + 0.05 fa6coa ⇌ CoA + 0.01 1ag3p_BS  (cytosol)

75. glycerol-3-phosphate O-acyltransferase (rxn10410), EC 2.3.1.15
   Glycerol-3-phosphate + 0.1 Palmitoyl-CoA + 0.03 strcoa + 0.03 Myristoyl-CoA + 0.07 Iso-C17:0 CoA + 0.17 Anteiso-C17:0 CoA + 0.01 Iso-C14:0 CoA + 0.2 Iso-C15:0 CoA + 0.34 Anteiso-C15:0 CoA + 0.05 Iso-C16:0 CoA ⇌ CoA + 0.01 1ag3p_BS  (cytosol)

76. glycerol-3-phosphate acyltransferase (C12:0) (rxn08546), EC 2.3.1.15
   Glycerol-3-phosphate + Dodecanoyl-ACP → ACP + 1-dodecanoyl-sn-glycerol 3-phosphate  (cytosol)

77. 1-tetradec-7-enoyl-sn-glycerol 3-phosphate O-acyltransferase (n-C14:1) (rxn08085), EC 2.3.1.51
   Tetradecenoyl-ACP + 1-tetradec-7-enoyl-sn-glycerol 3-phosphate ⇌ ACP + 1,2-ditetradec-7-enoyl-sn-glycerol 3-phosphate  (cytosol)

78. 1-octadec-7-enoyl-sn-glycerol 3-phosphate O-acyltransferase (n-C18:1) (rxn08089), EC 2.3.1.51
   Octadecenoyl-ACP + 1-octadec-11-enoyl-sn-glycerol 3-phosphate ⇌ ACP + 1,2-dioctadec-11-enoyl-sn-glycerol 3-phosphate  (cytosol)

79. glycerol-3-phosphate acyltransferase (C14:1) (rxn08548), EC 2.3.1.15
   Glycerol-3-phosphate + Tetradecenoyl-ACP ⇌ ACP + 1-tetradec-7-enoyl-sn-glycerol 3-phosphate  (cytosol)

80. glycerol-3-phosphate acyltransferase (C18:1) (rxn08552), EC 2.3.1.15
   Glycerol-3-phosphate + Octadecenoyl-ACP ⇌ ACP + 1-octadec-11-enoyl-sn-glycerol 3-phosphate  (cytosol)

81. Lysophospholipase L1 (2-acylglycerophosphotidate, n-C18:1) (periplasm) (rxn08802), EC 3.1.1.5
   H2O + 1-octadec-11-enoyl-sn-glycerol 3-phosphate → H+ + Glycerol-3-phosphate + octadecenoate  (cytosol)

82. glycerol-3-phosphate acyltransferase (C14:0) (rxn08547), EC 2.3.1.15
   Glycerol-3-phosphate + Myristoyl-ACP → ACP + 1-tetradecanoyl-sn-glycerol 3-phosphate  (cytosol)

83. 1-tetradecanoyl-sn-glycerol 3-phosphate O-acyltransferase (n-C14:0) (rxn08084), EC 2.3.1.51
   Myristoyl-ACP + 1-tetradecanoyl-sn-glycerol 3-phosphate → ACP + 1,2-ditetradecanoyl-sn-glycerol 3-phosphate  (cytosol)

84. Phospholipase A1 (phosphatidate, n-C14:0) (periplasm) (rxn09124), EC 3.1.1.32
   H2O + 1,2-ditetradecanoyl-sn-glycerol 3-phosphate → H+ + Myristic acid + 2-tetradecanoyl-sn-glycerol 3-phosphate  (cytosol)

85. Lysophospholipase L2 (2-acylglycerophosphotidate, n-C14:0) (rxn08818), EC 3.1.1.5
   H2O + 2-tetradecanoyl-sn-glycerol 3-phosphate → H+ + Glycerol-3-phosphate + Myristic acid  (cytosol)

86. glycerol-3-phosphate acyltransferase (C16:0) (rxn08549), EC 2.3.1.15
   Glycerol-3-phosphate + Palmitoyl-ACP → ACP + 1-hexadecanoyl-sn-glycerol 3-phosphate  (cytosol)

87. 1-hexadecanoyl-sn-glycerol 3-phosphate O-acyltransferase (n-C16:0) (rxn08086), EC 2.3.1.51
   Palmitoyl-ACP + 1-hexadecanoyl-sn-glycerol 3-phosphate → ACP + 1,2-dihexadecanoyl-sn-glycerol 3-phosphate  (cytosol)

88. Phospholipase A1 (phosphatidate, n-C16:0) (periplasm) (rxn09126), EC 3.1.1.32
   H2O + 1,2-dihexadecanoyl-sn-glycerol 3-phosphate → H+ + Palmitate + 2-hexadecanoyl-sn-glycerol 3-phosphate  (cytosol)

89. Lysophospholipase L2 (2-acylglycerophosphotidate, n-C16:0) (rxn08820), EC 3.1.1.5
   H2O + 2-hexadecanoyl-sn-glycerol 3-phosphate → H+ + Glycerol-3-phosphate + Palmitate  (cytosol)

90. glycerol-3-phosphate acyltransferase (C16:1) (rxn08550), EC 2.3.1.15
   Glycerol-3-phosphate + Hexadecenoyl-ACP → ACP + 1-hexadec-9-enoyl-sn-glycerol 3-phosphate  (cytosol)

91. 1-hexadec-7-enoyl-sn-glycerol 3-phosphate O-acyltransferase (n-C16:1) (rxn08087), EC 2.3.1.51
   Hexadecenoyl-ACP + 1-hexadec-9-enoyl-sn-glycerol 3-phosphate → ACP + 1,2-dihexadec-9-enoyl-sn-glycerol 3-phosphate  (cytosol)

92. Phospholipase A1 (phosphatidate, n-C16:1) (periplasm) (rxn09127), EC 3.1.1.32
   H2O + 1,2-dihexadec-9-enoyl-sn-glycerol 3-phosphate → H+ + hexadecenoate + 2-hexadec-9-enoyl-sn-glycerol 3-phosphate  (cytosol)

93. fatty-acid-CoA ligase (hexadecenoate transport via vectoral Co-A coupling) (rxn08453), EC 6.2.1.3
   ATP + CoA + H+ + hexadecenoate → PPi + AMP + Hexadecenoyl-CoA  (cytosol)

94. Lysophospholipase L2 (2-acylglycerophosphotidate, n-C16:1) (rxn08821), EC 3.1.1.5
   H2O + 2-hexadec-9-enoyl-sn-glycerol 3-phosphate → H+ + Glycerol-3-phosphate + hexadecenoate  (cytosol)

95. glycerol-3-phosphate acyltransferase (C18:0) (rxn08551), EC 2.3.1.15
   Glycerol-3-phosphate + Octadecanoyl-ACP → ACP + 1-octadecanoyl-sn-glycerol 3-phosphate  (cytosol)

96. 1-octadecanoyl-sn-glycerol 3-phosphate O-acyltransferase (n-C18:0) (rxn08088), EC 2.3.1.51
   Octadecanoyl-ACP + 1-octadecanoyl-sn-glycerol 3-phosphate → ACP + 1,2-dioctadecanoyl-sn-glycerol 3-phosphate  (cytosol)

97. Phospholipase A1 (phosphatidate, n-C18:0) (periplasm) (rxn09128), EC 3.1.1.32
   H2O + 1,2-dioctadecanoyl-sn-glycerol 3-phosphate → H+ + ocdca + 2-octadecanoyl-sn-glycerol 3-phosphate  (cytosol)

98. fatty-acid-CoA ligase (octadecanoate transport via vectoral Co-A coupling) (rxn08454), EC 6.2.1.3
   ATP + CoA + H+ + ocdca → PPi + AMP + strcoa  (cytosol)

99. stearoyl-1-acylglycerol-3-phosphate O-acyltransferase (rxn10213), EC 2.3.1.51
   strcoa + 1-octadecanoyl-sn-glycerol 3-phosphate → CoA + 1,2-dioctadecanoyl-sn-glycerol 3-phosphate  (cytosol)

100. Phospholipase A2 (phosphatidate, n-C18:0) (periplasm) (rxn09149), EC 3.1.1.4
   H2O + 1,2-dioctadecanoyl-sn-glycerol 3-phosphate → H+ + ocdca + 1-octadecanoyl-sn-glycerol 3-phosphate  (cytosol)

101. Phospholipase A2 (phosphatidylethanolamine, n-C18:0) (periplasm) (rxn09156), EC 3.1.1.4
   H2O + phosphatidylethanolamine dioctadecanoyl ⇌ 3 H+ + ocdca + L-2-Lysophosphatidylethanolamine  (cytosol)

102. Lysophospholipase L1 (2-acylglycerophosphoethanolamine, n-C18:0) (periplasm) (rxn08808), EC 3.1.1.5
   H2O + H+ + L-2-Lysophosphatidylethanolamine → Glycerophosphoethanolamine + ocdca  (cytosol)

103. Lysophospholipase L1 (2-acylglycerophosphoethanolamine, n-C18:1) (periplasm) (rxn08809), EC 3.1.1.5
   H2O + L-2-Lysophosphatidylethanolamine → H+ + Glycerophosphoethanolamine + octadecenoate  (cytosol)

104. fatty-acid-CoA ligase (octadecenoate transport via vectoral Co-A coupling) (rxn08455), EC 6.2.1.3
   ATP + CoA + H+ + octadecenoate → PPi + AMP + Octadecenoyl-CoA  (cytosol)

105. Lysophospholipase L1 (2-acylglycerophosphotidate, n-C18:0) (periplasm) (rxn08801), EC 3.1.1.5
   H2O + 1-octadecanoyl-sn-glycerol 3-phosphate → H+ + Glycerol-3-phosphate + ocdca  (cytosol)

106. palmitoyl-glycerol-3-phosphate O-acyltransferase (rxn10202), EC 2.3.1.15
   Glycerol-3-phosphate + Palmitoyl-CoA → CoA + 1-hexadecanoyl-sn-glycerol 3-phosphate  (cytosol)

107. Lysophospholipase L1 (2-acylglycerophosphotidate, n-C16:0) (periplasm) (rxn08799), EC 3.1.1.5
   H2O + 1-hexadecanoyl-sn-glycerol 3-phosphate → H+ + Glycerol-3-phosphate + Palmitate  (cytosol)

108. myristoyl-glycerol-3-phosphate O-acyltransferase (rxn10203), EC 2.3.1.15
   Glycerol-3-phosphate + Myristoyl-CoA → CoA + 1-tetradecanoyl-sn-glycerol 3-phosphate  (cytosol)

109. Lysophospholipase L1 (2-acylglycerophosphotidate, n-C14:0) (periplasm) (rxn08797), EC 3.1.1.5
   H2O + 1-tetradecanoyl-sn-glycerol 3-phosphate → H+ + Glycerol-3-phosphate + Myristic acid  (cytosol)

110. isoheptadecanoyl-glycerol-3-phosphate O-acyltransferase (rxn10205), EC 2.3.1.15
   Glycerol-3-phosphate + fa11coa → CoA + 1-isoheptadecanoyl-sn-glycerol 3-phosphate  (cytosol)

111. isoheptadecanoyl-1-acylglycerol-3-phosphate O-acyltransferase (rxn10214), EC 2.3.1.51
   fa11coa + 1-isoheptadecanoyl-sn-glycerol 3-phosphate → CoA + 1,2-diisoheptadecanoyl-sn-glycerol 3-phosphate  (cytosol)

112. anteisoheptadecanoyl-glycerol-3-phosphate O-acyltransferase (rxn10206), EC 2.3.1.15
   Glycerol-3-phosphate + fa12coa → CoA + 1-anteisoheptadecanoyl-sn-glycerol 3-phosphate  (cytosol)

113. anteisoheptadecanoyl-1-acylglycerol-3-phosphate O-acyltransferase (rxn10215), EC 2.3.1.51
   fa12coa + 1-anteisoheptadecanoyl-sn-glycerol 3-phosphate → CoA + 1,2-dianteisoheptadecanoyl-sn-glycerol 3-phosphate  (cytosol)

114. isotetradecanoyl-glycerol-3-phosphate O-acyltransferase (rxn10207), EC 2.3.1.15
   Glycerol-3-phosphate + fa1coa → CoA + 1-isotetradecanoyl-sn-glycerol 3-phosphate  (cytosol)

115. isotetradecanoyl-1-acylglycerol-3-phosphate O-acyltransferase (rxn10216), EC 2.3.1.51
   fa1coa + 1-isotetradecanoyl-sn-glycerol 3-phosphate → CoA + 1,2-diisotetradecanoyl-sn-glycerol 3-phosphate  (cytosol)

116. isopentadecanoyl-glycerol-3-phosphate O-acyltransferase (rxn10208), EC 2.3.1.15
   Glycerol-3-phosphate + fa3coa → CoA + 1-isopentadecanoyl-sn-glycerol 3-phosphate  (cytosol)

117. isopentadecanoyl-1-acylglycerol-3-phosphate O-acyltransferase (rxn10217), EC 2.3.1.51
   fa3coa + 1-isopentadecanoyl-sn-glycerol 3-phosphate → CoA + 1,2-diisopentadecanoyl-sn-glycerol 3-phosphate  (cytosol)

118. anteisopentadecanoyl-glycerol-3-phosphate O-acyltransferase (rxn10209), EC 2.3.1.15
   Glycerol-3-phosphate + fa4coa → CoA + 1-anteisopentadecanoyl-sn-glycerol 3-phosphate  (cytosol)

119. anteisopentadecanoyl-1-acylglycerol-3-phosphate O-acyltransferase (rxn10218), EC 2.3.1.51
   fa4coa + 1-anteisopentadecanoyl-sn-glycerol 3-phosphate → CoA + 1,2-dianteisopentadecanoyl-sn-glycerol 3-phosphate  (cytosol)

120. isohexadecanoyl-glycerol-3-phosphate O-acyltransferase (rxn10210), EC 2.3.1.15
   Glycerol-3-phosphate + fa6coa → CoA + 1-isohexadecanoyl-sn-glycerol 3-phosphate  (cytosol)

121. isohexadecanoyl-1-acylglycerol-3-phosphate O-acyltransferase (rxn10219), EC 2.3.1.51
   fa6coa + 1-isohexadecanoyl-sn-glycerol 3-phosphate → CoA + 1,2-diisohexadecanoyl-sn-glycerol 3-phosphate  (cytosol)

122. myristoyl-1-acylglycerol-3-phosphate O-acyltransferase (rxn10212), EC 2.3.1.51
   Myristoyl-CoA + 1-tetradecanoyl-sn-glycerol 3-phosphate → CoA + 1,2-ditetradecanoyl-sn-glycerol 3-phosphate  (cytosol)

123. Phospholipase A2 (phosphatidate, n-C14:0) (periplasm) (rxn09145), EC 3.1.1.4
   H2O + 1,2-ditetradecanoyl-sn-glycerol 3-phosphate → H+ + Myristic acid + 1-tetradecanoyl-sn-glycerol 3-phosphate  (cytosol)

124. palmitoyl-1-acylglycerol-3-phosphate O-acyltransferase (rxn10211), EC 2.3.1.51
   Palmitoyl-CoA + 1-hexadecanoyl-sn-glycerol 3-phosphate → CoA + 1,2-dihexadecanoyl-sn-glycerol 3-phosphate  (cytosol)

125. Phospholipase A2 (phosphatidate, n-C16:0) (periplasm) (rxn09147), EC 3.1.1.4
   H2O + 1,2-dihexadecanoyl-sn-glycerol 3-phosphate → H+ + Palmitate + 1-hexadecanoyl-sn-glycerol 3-phosphate  (cytosol)

126. Lysophospholipase L2 (2-acylglycerophosphotidate, n-C18:0) (rxn08822), EC 3.1.1.5
   H2O + 2-octadecanoyl-sn-glycerol 3-phosphate → H+ + Glycerol-3-phosphate + ocdca  (cytosol)

127. Phospholipase A2 (phosphatidate, n-C16:1) (periplasm) (rxn09148), EC 3.1.1.4
   H2O + 1,2-dihexadec-9-enoyl-sn-glycerol 3-phosphate → H+ + hexadecenoate + 1-hexadec-9-enoyl-sn-glycerol 3-phosphate  (cytosol)

128. Lysophospholipase L1 (2-acylglycerophosphotidate, n-C16:1) (periplasm) (rxn08800), EC 3.1.1.5
   H2O + 1-hexadec-9-enoyl-sn-glycerol 3-phosphate → H+ + Glycerol-3-phosphate + hexadecenoate  (cytosol)

129. Lysophospholipase L1 (2-acylglycerophosphotidate, n-C14:1) (periplasm) (rxn08798), EC 3.1.1.5
   H2O + 1-tetradec-7-enoyl-sn-glycerol 3-phosphate → H+ + Glycerol-3-phosphate + tetradecenoate  (cytosol)

130. fatty-acid-CoA ligase (tetradecenoate transport via vectoral Co-A coupling) (rxn08451), EC 6.2.1.3
   ATP + CoA + H+ + tetradecenoate → PPi + AMP + Tetradecenoyl-CoA  (cytosol)

131. Phospholipase A1 (phosphatidate, n-C18:1) (periplasm) (rxn09129), EC 3.1.1.32
   H2O + 1,2-dioctadec-11-enoyl-sn-glycerol 3-phosphate → H+ + octadecenoate + 2-octadec-11-enoyl-sn-glycerol 3-phosphate  (cytosol)

132. Lysophospholipase L2 (2-acylglycerophosphotidate, n-C18:1) (rxn08823), EC 3.1.1.5
   H2O + 2-octadec-11-enoyl-sn-glycerol 3-phosphate → H+ + Glycerol-3-phosphate + octadecenoate  (cytosol)

133. Phospholipase A2 (phosphatidate, n-C18:1) (periplasm) (rxn09150), EC 3.1.1.4
   H2O + 1,2-dioctadec-11-enoyl-sn-glycerol 3-phosphate → H+ + octadecenoate + 1-octadec-11-enoyl-sn-glycerol 3-phosphate  (cytosol)

134. Phospholipase A1 (phosphatidate, n-C14:1) (periplasm) (rxn09125), EC 3.1.1.32
   H2O + 1,2-ditetradec-7-enoyl-sn-glycerol 3-phosphate → H+ + tetradecenoate + 2-tetradec-7-enoyl-sn-glycerol 3-phosphate  (cytosol)

135. Lysophospholipase L2 (2-acylglycerophosphotidate, n-C14:1) (rxn08819), EC 3.1.1.5
   H2O + 2-tetradec-7-enoyl-sn-glycerol 3-phosphate → H+ + Glycerol-3-phosphate + tetradecenoate  (cytosol)

136. Phospholipase A2 (phosphatidate, n-C14:1) (periplasm) (rxn09146), EC 3.1.1.4
   H2O + 1,2-ditetradec-7-enoyl-sn-glycerol 3-phosphate → H+ + tetradecenoate + 1-tetradec-7-enoyl-sn-glycerol 3-phosphate  (cytosol)

137. 1-tetradecanoyl-sn-glycerol 3-phosphate O-acyltransferase (n-C12:0) (rxn08083), EC 2.3.1.51
   Dodecanoyl-ACP + 1-dodecanoyl-sn-glycerol 3-phosphate → ACP + 1,2-didodecanoyl-sn-glycerol 3-phosphate  (cytosol)

138. Phospholipase A1 (phosphatidate, n-C12:0) (periplasm) (rxn09123), EC 3.1.1.32
   H2O + 1,2-didodecanoyl-sn-glycerol 3-phosphate → H+ + ddca + 2-dodecanoyl-sn-glycerol 3-phosphate  (cytosol)

139. fatty-acid-CoA ligase (dodecanoate transport via vectoral Co-A coupling) (rxn08449), EC 6.2.1.3
   ATP + CoA + H+ + ddca → PPi + AMP + Lauroyl-CoA  (cytosol)

140. Lysophospholipase L2 (2-acylglycerophosphotidate, n-C12:0) (rxn08817), EC 3.1.1.5
   H2O + 2-dodecanoyl-sn-glycerol 3-phosphate → H+ + Glycerol-3-phosphate + ddca  (cytosol)

141. Phospholipase A2 (phosphatidate, n-C12:0) (periplasm) (rxn09144), EC 3.1.1.4
   H2O + 1,2-didodecanoyl-sn-glycerol 3-phosphate → H+ + ddca + 1-dodecanoyl-sn-glycerol 3-phosphate  (cytosol)

142. Lysophospholipase L1 (2-acylglycerophosphotidate, n-C12:0) (periplasm) (rxn08796), EC 3.1.1.5
   H2O + 1-dodecanoyl-sn-glycerol 3-phosphate → H+ + Glycerol-3-phosphate + ddca  (cytosol)

143. sn-Glycero-3-phospho-1-inositol glycerophosphohydrolase (rxn00889), EC 3.1.4.44, 3.1.4.46
   H2O + sn-glycero-3-Phospho-1-inositol → Glycerol-3-phosphate + L-Inositol  (cytosol)

144. S-(5-deoxy-D-ribos-5-yl)-L-homocysteine homocysteine-lyase (rxn00955), EC 4.4.1.21
   H2O + S-Ribosylhomocysteine → D-Ribose + Homocysteine  (cytosol)

145. Pyrimidine-nucleoside:orthophosphate alpha-D-ribosyltransferase (rxn01650), EC 2.4.2.2
   Phosphate + N-D-Ribosylpyrimidine ⇌ Pyrimidine + Ribose 1-phosphate  (cytosol)

146. Purine nucleoside:orthophosphate ribosyltransferase (rxn01684), EC 2.4.2.1
   Phosphate + H+ + Nebularine ⇌ Purine + Ribose 1-phosphate  (cytosol)

147. O-Succinyl-L-homoserine succinate-lyase (adding cysteine) (rxn01816), EC 2.5.1.48, 4.2.99.9
   Succinate + Cystathionine ⇌ L-Cysteine + O-Succinyl-L-homoserine  (cytosol)

148. (R)-10-Hydroxystearate 10-hydro-lyase (rxn02023), EC 4.2.1.53
   H2O + Oleate → (R)-10-Hydroxystearate  (cytosol)

149. D-O-Phosphoserine phosphohydrolase (rxn02046), EC 3.1.3.3
   H2O + D-O-Phosphoserine → Phosphate + H+ + D-Serine  (cytosol)

150. 2-Propyn-1-al:NAD+ oxidoreductase (rxn02106), EC 1.2.1.3
   H2O + NAD + 2-Propyn-1-al → NADH + 2 H+ + Propynoate  (cytosol)

151. dTDPglucose 4-epimerase (rxn02138), EC 5.1.3.2
   dTDPglucose ⇌ dTDP-galactose  (cytosol)

152. beta-D-Galactosyl-1,4-beta-D-glucosylceramide (rxn02495), EC 3.2.1.52
   H2O + GA2 → N-Acetyl-D-chondrosamine + LacCer  (cytosol)

153. Digalactosylceramide galactohydrolase (rxn02822), EC 3.2.1.22
   H2O + Digalactosylceramide → Galactose + Cerebroside  (cytosol)

154. N-Acetylmuramoyl-Ala amidohydrolase (rxn02875), EC 3.5.1.28
   H2O + N-Acetylmuramoyl-Ala ⇌ L-Alanine + N-Acetyl-D-muramoate  (cytosol)

155. N-Acetylmuramoyl-Ala amidohydrolase (rxn14346), EC 3.5.1.28
   H2O + N-Acetylmuramoyl-Ala ⇌ L-Alanine + N-Acetylmuramate  (cytosol)

156. O-Succinylbenzoyl-CoA 1,4-dihydroxy-2-naphthoate-lyase (rxn02898), EC 4.1.3.36
   Succinylbenzoyl-CoA → CoA + 1-4-Dihydroxy-2-naphthoate  (cytosol)

157. Trihexosylceramide N-acetylhexosaminohydrolase (rxn02922), EC 3.2.1.52
   H2O + Globoside → N-Acetyl-D-chondrosamine + Trihexosylceramide  (cytosol)

158. 3-Phospho-D-erythronate hydro-lyase (rxn02936), EC 4.2.1.11
   3-Phospho-D-erythronate ⇌ H2O + Phosphoenol-4-deoxy-3-tetrulosonate  (cytosol)

159. Glycoprotein-N-acetyl-D-glucosaminyl-phospho-D-mannose (rxn03036), EC 3.1.4.45
   H2O + Glycoprotein N-acetyl-D-glucosaminyl-phospho-D-mannose → N-Acetyl-D-glucosamine + Glycoprotein phospho-D-mannose  (cytosol)

160. dTDP-6-deoxy-L-mannose:NADP+ 4-oxidoreductase (rxn03269), EC 1.1.1.133
   NADPH + H+ + GDP-4-oxo-L-rhamnose → NADP + GDP-L-rhamnose  (cytosol)

161. rxn03282, EC 1.1.1.1
   NAD + 5beta-Cholestane-3alpha,7alpha,26-triol ⇌ NADH + H+ + 3alpha,7alpha-Dihydroxy-5beta-cholestan-26-al  (cytosol)

162. 3alpha,7alpha-Dihydroxy-5beta-cholestan-26-al:NAD+ oxidoreductase (rxn03106), EC 1.2.1.3
   H2O + NAD + 3alpha,7alpha-Dihydroxy-5beta-cholestan-26-al → NADH + 2 H+ + 3alpha,7alpha-Dihydroxy-5beta-cholestanate  (cytosol)

163. Chenodeoxyglycocholoyl-CoA:glycine N-choloyltransferase (rxn03298), EC 2.3.1.65
   Glycine + Chenodeoxyglycocholoyl-CoA → CoA + H+ + Chenodeoxyglycocholate  (cytosol)

164. rxn03548, EC 1.1.1.1
   trans-3-Chloro-2-propene-1-ol → 2 H+ + 3-Chloroallyl aldehyde  (cytosol)

165. ADPglucose:sn-glycerol-3-phosphate 2-beta-D-glucosyltransferase (rxn03553), EC 1.2.1.3
   H2O + 3-Chloroallyl aldehyde → 3 H+ + cis-3-Chloroacrylic acid  (cytosol)

166. rxn03549, EC 1.1.1.1
   cis-3-Chloro-2-propene-1-ol → 2 H+ + 3-Chloroallyl aldehyde  (cytosol)

167. trans-hexaprenyltranstransferase (rxn03891), EC 2.5.1.30
   Isopentenyldiphosphate + all-trans-Hexaprenyl diphosphate → PPi + all-trans-Heptaprenyl diphosphate  (cytosol)

168. rxn12008, EC 2.5.1.-
   Isopentenyldiphosphate + all-trans-Heptaprenyl diphosphate → PPi + Farnesylfarnesylgeraniol  (cytosol)

169. (E)-octaprenyl-diphosphate:isopentenyl-diphosphate (rxn05028), EC 2.5.1.11
   Isopentenyldiphosphate + Farnesylfarnesylgeraniol → PPi + Solanesyl diphosphate  (cytosol)

170. (E)-nonaprenyl-diphosphate:isopentenyl-diphosphatenonaprenyltranstransferase (rxn14012), EC 2.5.1.-
   Isopentenyldiphosphate + Solanesyl diphosphate → PPi + all trans Decaprenyl diphosphate  (cytosol)

171. di-trans,poly-cis-decaprenyl-diphosphate:isopentenyl-diphosphate (rxn05030), EC 2.5.1.31
   Isopentenyldiphosphate + all trans Decaprenyl diphosphate → PPi + Bactoprenyl diphosphate  (cytosol)

172. murein polymerizing transglycosylase 2 (three linked units) (rxn08958)
   Undecaprenyl-diphospho-N-acetylmuramoyl--N-acetylglucosamine-L-ala-D-glu-meso-2-6-diaminopimeloyl-D-ala-D-ala + two linked disacharide pentapeptide murein units (uncrosslinked, middle of chain) ⇌ Bactoprenyl diphosphate + three linked disacharide pentapeptide murein units (uncrosslinked, middle of chain)  (cytosol)

173. murein crosslinking transpeptidase 1A:(A2pm->D-ala) (periplasm) (rxn08889)
   three linked disacharide pentapeptide murein units (uncrosslinked, middle of chain) ⇌ 2 D-Alanine + three disacharide linked murein units (pentapeptide crosslinked tetrapeptide (A2pm->D-ala) tetrapeptide corsslinked tetrapeptide (A2pm->D-ala)) (middle of chain)  (cytosol)

174. murein D,D-carboxypeptidase (murein5px4p) (periplasm) (rxn08890), EC 3.4.16.4
   H2O + two disacharide linked murein units, pentapeptide crosslinked tetrapeptide (A2pm->D-ala) (middle of chain) ⇌ D-Alanine + two disacharide linked murein units, tetrapeptide corsslinked tetrapeptide (A2pm->D-ala) (middle of chain)  (cytosol)

175. murein D,D-carboxypeptidase (murein5px4px4p) (periplasm) (rxn08891), EC 3.4.16.4
   H2O + three disacharide linked murein units (pentapeptide crosslinked tetrapeptide (A2pm->D-ala) tetrapeptide corsslinked tetrapeptide (A2pm->D-ala)) (middle of chain) ⇌ D-Alanine + three disacharide linked murein units (tetrapeptide crosslinked tetrapeptide (A2pm->D-ala) & tetrapeptide corsslinked tetrapeptide (A2pm->D-ala)) (middle of chain)  (cytosol)

176. murein D,D-carboxypeptidase (murein5p5p) (periplasm) (rxn08892), EC 3.4.16.4
   H2O + two linked disacharide pentapeptide murein units (uncrosslinked, middle of chain) ⇌ D-Alanine + two linked disacharide pentapeptide and tetrapeptide murein units (uncrosslinked, middle of chain)  (cytosol)

177. murein D,D-carboxypeptidase (murein5p4p) (periplasm) (rxn08893), EC 3.4.16.4
   H2O + two linked disacharide pentapeptide and tetrapeptide murein units (uncrosslinked, middle of chain) ⇌ D-Alanine + two linked disacharide tetrapeptide murein units (uncrosslinked, middle of chain)  (cytosol)